model_updatedBiggDatabase (BioSystemsUM/bit-analysis): Reactions with no subsystem (part 2 of 5)
Organism: an organism or community that the file does not name
669 reactions and 352 genes.

132. 23dhmp c→3mop c+h2o c (DHAD2__cytop), EC 4.2.1.9
   23dhmp c (R)-2,3-Dihydroxy-3-methylpentanoate => 3mop c (S)-3-Methyl-2-oxopentanoate + h2o c H2O H2O  (cytosol)
   Genes: WP_004087662 or WP_004089304

133. 3mop c+phe L c⇌ile L c+phpyr c (araphe2__cytop)
   3mop c (S)-3-Methyl-2-oxopentanoate + phe L c L-Phenylalanine <=> phpyr c Phenylpyruvate + ile L c L-Isoleucine  (cytosol)
   Genes: WP_004088476 or WP_004090963

134. akg c+ile L c⇌3mop c+glu L c (ILETA__cytop), EC 2.6.1.42
   akg c 2-Oxoglutarate + ile L c L-Isoleucine <=> glu L c L-Glutamate + 3mop c (S)-3-Methyl-2-oxopentanoate  (cytosol)
   Genes: WP_011097801

135. akg c+val L c⇌3mob c+glu L c (VALTA__cytop), EC 2.6.1.6, 2.6.1.42
   akg c 2-Oxoglutarate + val L c L-Valine <=> 3mob c 3-Methyl-2-oxobutanoate + glu L c L-Glutamate  (cytosol)
   Genes: WP_011097801

136. 3mob c+accoa c+h2o c→3c3hmp c+coa c+h c (IPPS__cytop), EC 2.3.3.13
   accoa c Acetyl-CoA + 3mob c 3-Methyl-2-oxobutanoate + h2o c H2O H2O => 3c3hmp c 3-Carboxy-3-hydroxy-4-methylpentanoate + h c H+ + coa c Coenzyme A  (cytosol)
   Genes: WP_011097913

137. 2ippm c+h2o c⇌3c3hmp c (IPPMIb__cytop), EC 4.2.1.33
   2ippm c 2-Isopropylmaleate + h2o c H2O H2O <=> 3c3hmp c 3-Carboxy-3-hydroxy-4-methylpentanoate  (cytosol)
   Genes: WP_004091003 and WP_004091001

138. coa c+nad c+pyr c→accoa c+co2 c+nadh c (PDH__cytop), EC 1.2.4.1, 1.2.1.51, 1.8.1.4, 2.3.1.12
   nad c Nicotinamide adenine dinucleotide + pyr c Pyruvate + coa c Coenzyme A => accoa c Acetyl-CoA + nadh c Nicotinamide adenine dinucleotide - reduced + co2 c CO2 CO2  (cytosol)
   Genes: WP_004088516 and WP_004088198 and WP_004087874 and WP_004088199

139. accoa c+20.0h c+7.0malcoa c+14.0nadph c→7.0co2 c+8.0coa c+6.0h2o c+hdca c+14.0nadp c (KAS8__cytop), EC 2.3.1.85, 2.3.1.41
   accoa c Acetyl-CoA + 20 h c H+ + 14 nadph c Nicotinamide adenine dinucleotide phosphate - reduced + 7 malcoa c Malonyl CoA C24H33N7O19P3S => 7 co2 c CO2 CO2 + 14 nadp c Nicotinamide adenine dinucleotide phosphate + hdca c Hexadecanoate (n-C16:0) + 6 h2o c H2O H2O + 8 coa c Coenzyme A  (cytosol)
   Genes: WP_014607396 and WP_012382419 and WP_004083473 and WP_004089628 and WP_004089106 and WP_004085289 and WP_011097914 and WP_011098136 and WP_004089335

140. ala L c+h c+pmcoa c⇌8aonn c+co2 c+coa c (AOXSr__cytop), EC 2.3.1.47
   pmcoa c Pimeloyl-CoA + h c H+ + ala L c L-Alanine <=> 8aonn c 8-Amino-7-oxononanoate + co2 c CO2 CO2 + coa c Coenzyme A  (cytosol)
   Genes: WP_004090644

141. atp c+coa c+hdcea c→amp c+hdcoa c+ppi c (FACOAL161__cytop)
   hdcea c Hexadecenoate (n-C16:1) + atp c ATP C10H12N5O13P3 + coa c Coenzyme A => amp c AMP C10H12N5O7P + ppi c Diphosphate + hdcoa c Hexadecenoyl-CoA (n-C16:1CoA)  (cytosol)
   Genes: WP_011097553 or WP_004088285

142. h2o c+hdcoa c→coa c+h c+hdcea c (FACOAE161__cytop)
   h2o c H2O H2O + hdcoa c Hexadecenoyl-CoA (n-C16:1CoA) => h c H+ + hdcea c Hexadecenoate (n-C16:1) + coa c Coenzyme A  (cytosol)
   Genes: WP_004088074

143. atp c+coa c+sucbz c→amp c+ppi c+sbzcoa c (SUCBZL__cytop), EC 6.2.1.26
   sucbz c O-Succinylbenzoate + atp c ATP C10H12N5O13P3 + coa c Coenzyme A => amp c AMP C10H12N5O7P + sbzcoa c O-Succinylbenzoyl-CoA + ppi c Diphosphate  (cytosol)
   Genes: WP_011097553

144. atp c+coa c+succ c⇌adp c+pi c+succoa c (SUCOAS__cytop), EC 6.2.1.5
   succ c Succinate + atp c ATP C10H12N5O13P3 + coa c Coenzyme A <=> pi c Phosphate + adp c ADP C10H12N5O10P2 + succoa c Succinyl-CoA  (cytosol)
   Genes: WP_004090371 and WP_004090370

145. acg5sa c+nadp c+pi c⇌acg5p c+h c+nadph c (AGPR__cytop), EC 1.2.1.38
   pi c Phosphate + nadp c Nicotinamide adenine dinucleotide phosphate + acg5sa c N-Acetyl-L-glutamate 5-semialdehyde <=> acg5p c N-Acetyl-L-glutamyl 5-phosphate + h c H+ + nadph c Nicotinamide adenine dinucleotide phosphate - reduced  (cytosol)
   Genes: WP_011097577

146. h c+malACP c+ocACP c→3odecACP c+ACP c+co2 c (3OAS100__cytop), EC 2.3.1.86
   ocACP c Octanoyl-ACP (n-C8:0ACP) + h c H+ + malACP c Malonyl-[acyl-carrier protein] => co2 c CO2 CO2 + ACP c Acyl carrier protein + 3odecACP c 3-Oxodecanoyl-[acyl-carrier protein]  (cytosol)
   Genes: WP_011098136

147. 3odecACP c+h c+nadph c⇌3hdecACP c+nadp c (3OAR100__cytop), EC 1.1.1.100, 2.3.1.86, 2.3.1.85
   h c H+ + nadph c Nicotinamide adenine dinucleotide phosphate - reduced + 3odecACP c 3-Oxodecanoyl-[acyl-carrier protein] <=> nadp c Nicotinamide adenine dinucleotide phosphate + 3hdecACP c (R)-3-Hydroxydecanoyl-[acyl-carrier protein]  (cytosol)
   Genes: WP_004087583 or WP_012382419 or WP_004083473 or WP_004089628 or WP_004089106 or WP_004085289

148. 3hdecACP c→h2o c+tdec2eACP c (3HAD100__cytop), EC 2.3.1.86, 2.3.1.85, 4.2.1.59, 4.2.1.58, 4.2.1.60, 4.2.1.61
   3hdecACP c (R)-3-Hydroxydecanoyl-[acyl-carrier protein] => tdec2eACP c Trans-Dec-2-enoyl-[acyl-carrier protein] + h2o c H2O H2O  (cytosol)
   Genes: WP_004088753 or WP_004089335

149. tdec2eACP c⇌cdec3eACP c (T2DECAI__cytop)
   tdec2eACP c Trans-Dec-2-enoyl-[acyl-carrier protein] <=> cdec3eACP c Cis-dec-3-enoyl-[acyl-carrier protein] (n-C10:1)  (cytosol)
   Genes: WP_004088753

150. cdec3eACP c+h c+malACP c→3ocddec5eACP c+ACP c+co2 c (3OAS121__cytop), EC 2.3.1.41
   h c H+ + malACP c Malonyl-[acyl-carrier protein] + cdec3eACP c Cis-dec-3-enoyl-[acyl-carrier protein] (n-C10:1) => co2 c CO2 CO2 + ACP c Acyl carrier protein + 3ocddec5eACP c 3-oxo-cis-dodec-5-enoyl-[acyl-carrier protein]  (cytosol)
   Genes: WP_011098136

151. 3ocddec5eACP c+h c+nadph c→3hcddec5eACP c+nadp c (3OAR121__cytop), EC 1.1.1.100
   h c H+ + nadph c Nicotinamide adenine dinucleotide phosphate - reduced + 3ocddec5eACP c 3-oxo-cis-dodec-5-enoyl-[acyl-carrier protein] => nadp c Nicotinamide adenine dinucleotide phosphate + 3hcddec5eACP c (R)-3-hydroxy-cis-dodec-5-enoyl-[acyl-carrier protein]  (cytosol)
   Genes: WP_004087583 or WP_012382419 or WP_004083473 or WP_004089628 or WP_004089106 or WP_004085289

152. 3hcddec5eACP c→h2o c+t3c5ddeceACP c (3HAD121__cytop), EC 4.2.1.61
   3hcddec5eACP c (R)-3-hydroxy-cis-dodec-5-enoyl-[acyl-carrier protein] => t3c5ddeceACP c Trans-3-cis-5-dodecenoyl-[acyl-carrier protein] + h2o c H2O H2O  (cytosol)
   Genes: WP_004088753 or WP_004089335

153. 3opalmACP c+h c+nadph c⇌3hpalmACP c+nadp c (3OAR160__cytop), EC 1.1.1.100, 2.3.1.86, 2.3.1.85
   h c H+ + nadph c Nicotinamide adenine dinucleotide phosphate - reduced + 3opalmACP c 3-Oxohexadecanoyl-[acyl-carrier protein] <=> 3hpalmACP c R-3-hydroxypalmitoyl-[acyl-carrier protein] + nadp c Nicotinamide adenine dinucleotide phosphate  (cytosol)
   Genes: WP_004087583 or WP_012382419 or WP_004083473 or WP_004089628 or WP_004089106 or WP_004085289

154. 3hpalmACP c→h2o c+tpalm2eACP c (3HAD160__cytop), EC 2.3.1.86, 2.3.1.85, 4.2.1.59, 4.2.1.61
   3hpalmACP c R-3-hydroxypalmitoyl-[acyl-carrier protein] => h2o c H2O H2O + tpalm2eACP c Trans-Hexadec-2-enoyl-[acyl-carrier protein]  (cytosol)
   Genes: WP_004088753 or WP_004089335

155. 3ooctACP c+h c+nadph c⇌3hoctACP c+nadp c (3OAR80__cytop), EC 1.1.1.100, 2.3.1.86, 2.3.1.85
   h c H+ + nadph c Nicotinamide adenine dinucleotide phosphate - reduced + 3ooctACP c 3-Oxooctanoyl-[acyl-carrier protein] <=> 3hoctACP c (R)-3-Hydroxyoctanoyl-[acyl-carrier protein] + nadp c Nicotinamide adenine dinucleotide phosphate  (cytosol)
   Genes: WP_004087583 or WP_012382419 or WP_004083473 or WP_004089628 or WP_004089106 or WP_004085289

156. 3hoctACP c→h2o c+toct2eACP c (3HAD80__cytop), EC 2.3.1.86, 2.3.1.85, 4.2.1.59, 4.2.1.58, 4.2.1.61
   3hoctACP c (R)-3-Hydroxyoctanoyl-[acyl-carrier protein] => toct2eACP c Trans-Oct-2-enoyl-[acyl-carrier protein] + h2o c H2O H2O  (cytosol)
   Genes: WP_004088753 or WP_004089335

157. mlthf c+nadp c⇌methf c+nadph c (MTHFD__cytop), EC 1.5.1.5
   nadp c Nicotinamide adenine dinucleotide phosphate + mlthf c 5,10-Methylenetetrahydrofolate <=> nadph c Nicotinamide adenine dinucleotide phosphate - reduced + methf c 5,10-Methenyltetrahydrofolate  (cytosol)
   Genes: WP_004088423

158. h2o c+methf c⇌10fthf c+h c (MTHFC__cytop), EC 3.5.4.9, 1.5.1.15
   h2o c H2O H2O + methf c 5,10-Methenyltetrahydrofolate <=> h c H+ + 10fthf c 10-Formyltetrahydrofolate  (cytosol)
   Genes: WP_004088423

159. 10fthf c+h2o c→for c+h c+thf c (FTHFD__cytop), EC 3.5.1.10
   h2o c H2O H2O + 10fthf c 10-Formyltetrahydrofolate => for c Formate + h c H+ + thf c 5,6,7,8-Tetrahydrofolate  (cytosol)
   Genes: WP_004572817

160. atp c+for c+gar c→adp c+fgam c+h c+pi c (GART__cytop)
   for c Formate + gar c N1-(5-Phospho-D-ribosyl)glycinamide + atp c ATP C10H12N5O13P3 => pi c Phosphate + adp c ADP C10H12N5O10P2 + h c H+ + fgam c N2-Formyl-N1-(5-phospho-D-ribosyl)glycinamide  (cytosol)
   Genes: WP_004087416

161. 16.0h c+6.0malcoa c+11.0nadph c+2mbcoa c→6.0co2 c+7.0coa c+5.0h2o c+11.0nadp c+fa10 c (KAS10__cytop), EC 2.3.1.41
   2mbcoa c 2-Methylbutanoyl-CoA + 16 h c H+ + 11 nadph c Nicotinamide adenine dinucleotide phosphate - reduced + 6 malcoa c Malonyl CoA C24H33N7O19P3S => 6 co2 c CO2 CO2 + 11 nadp c Nicotinamide adenine dinucleotide phosphate + fa10 c Fatty acid (Anteiso-C17:1) + 5 h2o c H2O H2O + 7 coa c Coenzyme A  (cytosol)
   Genes: WP_014607396 and WP_012382419 and WP_004083473 and WP_004089628 and WP_004089106 and WP_004085289 and WP_011097914 and WP_011098136 and WP_004089335

162. akg c+coa c+nad c→co2 c+nadh c+succoa c (AKGDH__cytop), EC 2.3.1.61, 1.2.4.2, 1.2.1.52, 1.8.1.4
   akg c 2-Oxoglutarate + nad c Nicotinamide adenine dinucleotide + coa c Coenzyme A => nadh c Nicotinamide adenine dinucleotide - reduced + co2 c CO2 CO2 + succoa c Succinyl-CoA  (cytosol)
   Genes: WP_004087876 and WP_004088198 and WP_004087874 and WP_011097772

163. dhap c+h c+nadh c→glyc3p c+nad c (G3PD1ir__cytop), EC 1.1.1.94, 1.1.1.8
   h c H+ + nadh c Nicotinamide adenine dinucleotide - reduced + dhap c Dihydroxyacetone phosphate => glyc3p c Glycerol 3-phosphate + nad c Nicotinamide adenine dinucleotide  (cytosol)
   Genes: WP_004572788

164. ddcaACP c+glyc3p c→1ddecg3p c+ACP c (G3PAT120__cytop), EC 2.3.1.15
   glyc3p c Glycerol 3-phosphate + ddcaACP c Dodecanoyl-ACP (n-C12:0ACP) => 1ddecg3p c 1-dodecanoyl-sn-glycerol 3-phosphate + ACP c Acyl carrier protein  (cytosol)
   Genes: WP_004089351

165. glyc3p c+ocdcaACP c→1odecg3p c+ACP c (G3PAT180__cytop), EC 2.3.1.15
   glyc3p c Glycerol 3-phosphate + ocdcaACP c Octadecanoyl-ACP (n-C18:0ACP) => 1odecg3p c 1-octadecanoyl-sn-glycerol 3-phosphate + ACP c Acyl carrier protein  (cytosol)
   Genes: WP_004089351

166. glyc3p c+hdeACP c→1hdec9eg3p c+ACP c (G3PAT161__cytop), EC 2.3.1.15
   hdeACP c Cis-hexadec-9-enoyl-[acyl-carrier protein] (n-C16:1) + glyc3p c Glycerol 3-phosphate => 1hdec9eg3p c 1-hexadec-9-enoyl-sn-glycerol 3-phosphate + ACP c Acyl carrier protein  (cytosol)
   Genes: WP_004089351

167. cdpdhdecg c+glyc3p c→cmp c+h c+pgp160 c (PGSA160__cytop), EC 2.7.8.5
   cdpdhdecg c CDP-1,2-dihexadecanoylglycerol + glyc3p c Glycerol 3-phosphate => h c H+ + cmp c CMP C9H12N3O8P + pgp160 c Phosphatidylglycerophosphate (dihexadecanoyl, n-C16:0)  (cytosol)
   Genes: WP_004089556

168. cmp c+h2o c→cytd c+pi c (NTD4__cytop), EC 3.1.3.5, 3.1.3.91
   cmp c CMP C9H12N3O8P + h2o c H2O H2O => pi c Phosphate + cytd c Cytidine  (cytosol)
   Genes: WP_004084374

169. cbp c+orn c⇌citr L c+h c+pi c (OCBT__cytop), EC 2.1.3.3
   orn c Ornithine + cbp c Carbamoyl phosphate <=> pi c Phosphate + h c H+ + citr L c L-Citrulline  (cytosol)
   Genes: WP_004087894

170. adn c+h c+h2o c→ins c+nh4 c (ADA__cytop), EC 3.5.4.4
   h c H+ + adn c Adenosine + h2o c H2O H2O => ins c Inosine + nh4 c Ammonium  (cytosol)
   Genes: WP_011097581

171. atp c+nh4 c+utp c→adp c+ctp c+2.0h c+pi c (CTPS1__cytop), EC 6.3.4.2
   utp c UTP C9H11N2O15P3 + atp c ATP C10H12N5O13P3 + nh4 c Ammonium => pi c Phosphate + adp c ADP C10H12N5O10P2 + 2 h c H+ + ctp c CTP C9H12N3O14P3  (cytosol)
   Genes: WP_004090560

172. 2me4p c+ctp c+h c→4c2me c+ppi c (MEPCT__cytop), EC 2.7.7.60
   2me4p c 2-C-methyl-D-erythritol 4-phosphate + h c H+ + ctp c CTP C9H12N3O14P3 => 4c2me c 4-(cytidine 5'-diphospho)-2-C-methyl-D-erythritol + ppi c Diphosphate  (cytosol)
   Genes: WP_004090563

173. 4c2me c+atp c→2p4c2me c+adp c+h c (CDPMEK__cytop), EC 2.7.1.148
   4c2me c 4-(cytidine 5'-diphospho)-2-C-methyl-D-erythritol + atp c ATP C10H12N5O13P3 => adp c ADP C10H12N5O10P2 + h c H+ + 2p4c2me c 2-phospho-4-(cytidine 5'-diphospho)-2-C-methyl-D-erythritol  (cytosol)
   Genes: WP_004087397

174. 2p4c2me c→2mecdp c+cmp c (MECDPS__cytop), EC 4.6.1.12
   2p4c2me c 2-phospho-4-(cytidine 5'-diphospho)-2-C-methyl-D-erythritol => cmp c CMP C9H12N3O8P + 2mecdp c 2-C-methyl-D-erythritol 2,4-cyclodiphosphate  (cytosol)
   Genes: WP_004090564

175. 2mecdp c+nadh c→h2mb4p c+h2o c+nad c (MECDPDH2__cytop)
   nadh c Nicotinamide adenine dinucleotide - reduced + 2mecdp c 2-C-methyl-D-erythritol 2,4-cyclodiphosphate => nad c Nicotinamide adenine dinucleotide + h2mb4p c 1-hydroxy-2-methyl-2-(E)-butenyl 4-diphosphate + h2o c H2O H2O  (cytosol)
   Genes: WP_004090328

176. h c+h2mb4p c+nadh c→h2o c+ipdp c+nad c (IPDPS__cytop), EC 1.17.1.2
   h c H+ + nadh c Nicotinamide adenine dinucleotide - reduced + h2mb4p c 1-hydroxy-2-methyl-2-(E)-butenyl 4-diphosphate => nad c Nicotinamide adenine dinucleotide + ipdp c Isopentenyl diphosphate + h2o c H2O H2O  (cytosol)
   Genes: WP_004088396

177. grdp c+ipdp c→frdp c+ppi c (GRTT__cytop), EC 2.5.1.10
   grdp c Geranyl diphosphate + ipdp c Isopentenyl diphosphate => ppi c Diphosphate + frdp c Farnesyl diphosphate  (cytosol)
   Genes: WP_011098141

178. frdp c+h2o c+pheme c→hemeO c+ppi c (HEMEOS__cytop)
   pheme c Protoheme C34H30FeN4O4 + frdp c Farnesyl diphosphate + h2o c H2O H2O => hemeO c Heme O C49H56FeN4O5 + ppi c Diphosphate  (cytosol)
   Genes: WP_004090646

179. frdp c+8.0ipdp c→8.0ppi c+udcpdp c (UDCPDPS__cytop), EC 2.5.1.31
   frdp c Farnesyl diphosphate + 8 ipdp c Isopentenyl diphosphate => 8 ppi c Diphosphate + udcpdp c Undecaprenyl diphosphate  (cytosol)
   Genes: (WP_011097592 and WP_004083792) or WP_011097592

180. h2o c+udcpdp c→h c+pi c+udcpp c (UDCPDP__cytop)
   udcpdp c Undecaprenyl diphosphate + h2o c H2O H2O => pi c Phosphate + h c H+ + udcpp c Undecaprenyl phosphate  (cytosol)
   Genes: WP_004572826

181. h c+nadph c+uaccg c→nadp c+uamr c (UAPGR__cytop), EC 1.3.1.98
   h c H+ + nadph c Nicotinamide adenine dinucleotide phosphate - reduced + uaccg c UDP-N-acetyl-3-O-(1-carboxyvinyl)-D-glucosamine => uamr c UDP-N-acetylmuramate + nadp c Nicotinamide adenine dinucleotide phosphate  (cytosol)
   Genes: WP_004084645

182. icit c+nadp c⇌akg c+co2 c+nadph c (ICDHyr__cytop), EC 1.1.1.42
   icit c Isocitrate + nadp c Nicotinamide adenine dinucleotide phosphate <=> akg c 2-Oxoglutarate + nadph c Nicotinamide adenine dinucleotide phosphate - reduced + co2 c CO2 CO2  (cytosol)
   Genes: WP_004087529 or WP_011098088

183. akg c+4hglu c⇌glu L c+4h2oxg c (ASPTA2__cytop)
   akg c 2-Oxoglutarate + 4hglu c 4-Hydroxy-L-glutamate <=> glu L c L-Glutamate + 4h2oxg c D 4 Hydroxy 2 oxoglutarate  (cytosol)
   Genes: WP_004088476 or WP_004090963

184. atp c+dhpt c+glu L c→adp c+dhf c+h c+pi c (DHFS__cytop), EC 6.3.2.17, 6.3.2.12
   dhpt c Dihydropteroate + glu L c L-Glutamate + atp c ATP C10H12N5O13P3 => pi c Phosphate + adp c ADP C10H12N5O10P2 + h c H+ + dhf c 7,8-Dihydrofolate  (cytosol)
   Genes: WP_004572854

185. dump c+mlthf c⇌dhf c+dtmp c (TMDS_copy2__cytop), EC 2.1.1.45
   mlthf c 5,10-Methylenetetrahydrofolate + dump c DUMP C9H11N2O8P <=> dtmp c DTMP C10H13N2O8P + dhf c 7,8-Dihydrofolate  (cytosol)
   Genes: WP_011098074

186. dhf c+h c+nadph c⇌nadp c+thf c (DHFR__cytop), EC 1.5.1.3
   h c H+ + nadph c Nicotinamide adenine dinucleotide phosphate - reduced + dhf c 7,8-Dihydrofolate <=> nadp c Nicotinamide adenine dinucleotide phosphate + thf c 5,6,7,8-Tetrahydrofolate  (cytosol)
   Genes: WP_004091064 or WP_004089106

187. 23dhmb c+nadp c⇌alac S c+h c+nadph c (KARA1__cytop), EC 1.1.1.86, 1.1.1.383
   23dhmb c (R)-2,3-Dihydroxy-3-methylbutanoate + nadp c Nicotinamide adenine dinucleotide phosphate <=> h c H+ + nadph c Nicotinamide adenine dinucleotide phosphate - reduced + alac S c (S)-2-Acetolactate  (cytosol)
   Genes: WP_004572810

188. 2cpr5p c+h c→3ig3p c+co2 c+h2o c (IGPS__cytop), EC 4.1.1.48
   2cpr5p c 1-(2-Carboxyphenylamino)-1-deoxy-D-ribulose 5-phosphate + h c H+ => co2 c CO2 CO2 + 3ig3p c C'-(3-Indolyl)-glycerol 3-phosphate + h2o c H2O H2O  (cytosol)
   Genes: WP_004572975

189. 3ig3p c→g3p c+indole c (TRPS3__cytop), EC 4.1.2.8, 4.2.1.20
   3ig3p c C'-(3-Indolyl)-glycerol 3-phosphate => g3p c Glyceraldehyde 3-phosphate + indole c Indole  (cytosol)
   Genes: WP_004083823 and WP_011097720

190. r5p c+xu5p D c⇌g3p c+s7p c (TKT1__cytop), EC 2.2.1.1
   r5p c Alpha-D-Ribose 5-phosphate + xu5p D c D-Xylulose 5-phosphate <=> g3p c Glyceraldehyde 3-phosphate + s7p c Sedoheptulose 7-phosphate  (cytosol)
   Genes: WP_004572864

191. g3p c+h c+pyr c→co2 c+dxyl5p c (DXPS__cytop), EC 2.2.1.7
   h c H+ + g3p c Glyceraldehyde 3-phosphate + pyr c Pyruvate => co2 c CO2 CO2 + dxyl5p c 1-deoxy-D-xylulose 5-phosphate  (cytosol)
   Genes: WP_004088288

192. dxyl5p c+h c+nadph c→2me4p c+nadp c (DXPRIi__cytop), EC 1.1.1.267
   h c H+ + nadph c Nicotinamide adenine dinucleotide phosphate - reduced + dxyl5p c 1-deoxy-D-xylulose 5-phosphate => 2me4p c 2-C-methyl-D-erythritol 4-phosphate + nadp c Nicotinamide adenine dinucleotide phosphate  (cytosol)
   Genes: WP_027700422

193. 13dpg c+h c+nadph c⇌g3p c+nadp c+pi c (GAPDi_nadp__cytop), EC 1.2.1.59, 1.2.1.13
   13dpg c 3-Phospho-D-glyceroyl phosphate + h c H+ + nadph c Nicotinamide adenine dinucleotide phosphate - reduced <=> pi c Phosphate + nadp c Nicotinamide adenine dinucleotide phosphate + g3p c Glyceraldehyde 3-phosphate  (cytosol)
   Genes: WP_004089784

194. dhap c⇌g3p c (TPI__cytop), EC 5.3.1.1
   dhap c Dihydroxyacetone phosphate <=> g3p c Glyceraldehyde 3-phosphate  (cytosol)
   Genes: WP_004087940

195. g3p c+nad c+pi c⇌13dpg c+h c+nadh c (GAPD__cytop), EC 1.2.1.59, 1.2.1.12
   pi c Phosphate + g3p c Glyceraldehyde 3-phosphate + nad c Nicotinamide adenine dinucleotide <=> 13dpg c 3-Phospho-D-glyceroyl phosphate + h c H+ + nadh c Nicotinamide adenine dinucleotide - reduced  (cytosol)
   Genes: WP_004089784

196. 3pg c+atp c⇌13dpg c+adp c (PGK__cytop), EC 2.7.2.3
   3pg c 3-Phospho-D-glycerate + atp c ATP C10H12N5O13P3 <=> 13dpg c 3-Phospho-D-glyceroyl phosphate + adp c ADP C10H12N5O10P2  (cytosol)
   Genes: WP_011098278

197. dhor S c+h2o c⇌cbasp c+h c (DHORTS__cytop), EC 3.5.2.3
   dhor S c (S)-Dihydroorotate + h2o c H2O H2O <=> h c H+ + cbasp c N-Carbamoyl-L-aspartate  (cytosol)
   Genes: WP_004087904

198. h c+malACP c+myrsACP c→3opalmACP c+ACP c+co2 c (3OAS160__cytop), EC 2.3.1.86
   h c H+ + malACP c Malonyl-[acyl-carrier protein] + myrsACP c Myristoyl-ACP (n-C14:0ACP) => co2 c CO2 CO2 + 3opalmACP c 3-Oxohexadecanoyl-[acyl-carrier protein] + ACP c Acyl carrier protein  (cytosol)
   Genes: WP_011098136

199. h c+hexacp c+malacp c→co2 c+3oxocacp c+acp c (MCMAT3__cytop)
   h c H+ + hexacp c Hexanoyl acyl carrier protein + malacp_c_Malonyl acyl carrier protein => co2 c CO2 CO2 + 3oxocacp c 3 Oxooctanoyl acyl carrier protein + acp c Acyl carrier Protein  (cytosol)
   Genes: WP_011098136

200. h c+nadph c+3oxocacp c→nadp c+3hocacp c (HOCR3__cytop)
   h c H+ + nadph c Nicotinamide adenine dinucleotide phosphate - reduced + 3oxocacp c 3 Oxooctanoyl acyl carrier protein => nadp c Nicotinamide adenine dinucleotide phosphate + 3hocacp c 3 Hydroxyoctanoyl acyl carrier protein  (cytosol)
   Genes: WP_012382419 or WP_004083473 or WP_004089628 or WP_004089106 or WP_004085289

201. 3hocacp c→h2o c+2toceacp c (HOCHL3__cytop)
   3hocacp c 3 Hydroxyoctanoyl acyl carrier protein => 2toceacp c Trans Oct 2 enoyl acp + h2o c H2O H2O  (cytosol)
   Genes: WP_004089335

202. 3.0h2o c+h2s c+3.0nadp c⇌4.0h c+3.0nadph c+so3 c (SULR_1__cytop), EC 1.8.1.2
   3 nadp c Nicotinamide adenine dinucleotide phosphate + h2s c Hydrogen sulfide + 3 h2o c H2O H2O <=> 4 h c H+ + 3 nadph c Nicotinamide adenine dinucleotide phosphate - reduced + so3 c Sulfite  (cytosol)
   Genes: WP_004089012 or WP_004089014

203. aps c+trdrd c⇌amp c+2.0h c+so3 c+trdox c (APSR__cytop), EC 1.8.4.10
   aps c Adenosine 5'-phosphosulfate + trdrd c Reduced thioredoxin <=> amp c AMP C10H12N5O7P + 2 h c H+ + trdox c Oxidized thioredoxin + so3 c Sulfite  (cytosol)
   Genes: WP_004089016

204. h c+ps181 c→co2 c+pe181 c (PSD181__cytop), EC 4.1.1.65
   h c H+ + ps181 c Phosphatidylserine (dioctadec-11-enoyl, n-C18:1) => co2 c CO2 CO2 + pe181 c Phosphatidylethanolamine (dioctadec-11-enoyl, n-C18:1)  (cytosol)
   Genes: WP_011097716

205. atp c+h c+pan4p c→dpcoa c+ppi c (PTPATi__cytop), EC 2.7.7.3
   pan4p c Pantetheine 4'-phosphate + h c H+ + atp c ATP C10H12N5O13P3 => ppi c Diphosphate + dpcoa c Dephospho-CoA  (cytosol)
   Genes: WP_004087910

206. atp c+dpcoa c→adp c+coa c+h c (DPCOAK__cytop), EC 2.7.1.24
   atp c ATP C10H12N5O13P3 + dpcoa c Dephospho-CoA => adp c ADP C10H12N5O10P2 + h c H+ + coa c Coenzyme A  (cytosol)
   Genes: WP_004090385

207. atp c+coa c+ttdca c→amp c+ppi c+tdcoa c (FACOAL140__cytop)
   ttdca c Tetradecanoate (n-C14:0) + atp c ATP C10H12N5O13P3 + coa c Coenzyme A => amp c AMP C10H12N5O7P + ppi c Diphosphate + tdcoa c Tetradecanoyl-CoA (n-C14:0CoA)  (cytosol)
   Genes: WP_011097553 or WP_004088285

208. h2o c+tdcoa c→coa c+h c+ttdca c (FACOAE140__cytop), EC 3.1.2.2
   tdcoa c Tetradecanoyl-CoA (n-C14:0CoA) + h2o c H2O H2O => h c H+ + ttdca c Tetradecanoate (n-C14:0) + coa c Coenzyme A  (cytosol)
   Genes: WP_004088074

209. h c+ps160 c→co2 c+pe160 c (PSD160__cytop), EC 4.1.1.65
   ps160 c Phosphatidylserine (dihexadecanoyl, n-C16:0) + h c H+ => pe160 c Phosphatidylethanolamine (dihexadecanoyl, n-C16:0) + co2 c CO2 CO2  (cytosol)
   Genes: WP_011097716

210. dttp c+g1p c+h c→dtdpglu c+ppi c (G1PTT__cytop), EC 2.7.7.24
   h c H+ + g1p c D-Glucose 1-phosphate + dttp c DTTP C10H13N2O14P3 => ppi c Diphosphate + dtdpglu c DTDPglucose  (cytosol)
   Genes: WP_004572935

211. dtdpglu c→dtdp4d6dg c+h2o c (TDPGDH__cytop), EC 4.2.1.46
   dtdpglu c DTDPglucose => dtdp4d6dg c DTDP-4-dehydro-6-deoxy-D-glucose + h2o c H2O H2O  (cytosol)
   Genes: WP_011097543 or WP_004088689 or WP_004088268

212. dtdp4d6dg c→dtdp4d6dm c (TDPDRE__cytop), EC 5.1.3.13
   dtdp4d6dg c DTDP-4-dehydro-6-deoxy-D-glucose => dtdp4d6dm c DTDP-4-dehydro-6-deoxy-L-mannose  (cytosol)
   Genes: WP_011097544

213. dtdp4d6dm c+h c+nadph c→dtdprmn c+nadp c (TDPDRR__cytop), EC 1.1.1.133
   dtdp4d6dm c DTDP-4-dehydro-6-deoxy-L-mannose + h c H+ + nadph c Nicotinamide adenine dinucleotide phosphate - reduced => nadp c Nicotinamide adenine dinucleotide phosphate + dtdprmn c DTDP-L-rhamnose  (cytosol)
   Genes: WP_004572933

214. nadp c+ser L c⇌2amsa c+h c+nadph c (LSERDHr__cytop), EC 1.1.1.276
   nadp c Nicotinamide adenine dinucleotide phosphate + ser L c L-Serine <=> h c H+ + nadph c Nicotinamide adenine dinucleotide phosphate - reduced + 2amsa c 2-Aminomalonate semialdehyde  (cytosol)
   Genes: WP_004087583

215. nadp c+ser D c⇌2amsa c+h c+nadph c (DSERDHr__cytop)
   nadp c Nicotinamide adenine dinucleotide phosphate + ser D c D-Serine <=> h c H+ + nadph c Nicotinamide adenine dinucleotide phosphate - reduced + 2amsa c 2-Aminomalonate semialdehyde  (cytosol)
   Genes: WP_004087583

216. 4.0h c+uppg3 c→4.0co2 c+cpppg3 c (UPPDC1__cytop), EC 4.1.1.37
   4 h c H+ + uppg3 c Uroporphyrinogen III => 4 co2 c CO2 CO2 + cpppg3 c Coproporphyrinogen III  (cytosol)
   Genes: WP_004090618

217. 2.0amet c+cpppg3 c→2.0co2 c+2.0dad 5 c+2.0met L c+pppg9 c (CPPPGO2__cytop), EC 1.3.98.3, 1.3.99.22
   cpppg3 c Coproporphyrinogen III + 2 amet c S-Adenosyl-L-methionine => 2 co2 c CO2 CO2 + 2 met L c L-Methionine + 2 dad 5 c 5'-Deoxyadenosine + pppg9 c Protoporphyrinogen IX  (cytosol)
   Genes: WP_038231889

218. h2o c+met L c→2obut c+nh4 c+ch4s c (METGL__cytop), EC 4.4.1.11
   met L c L-Methionine + h2o c H2O H2O => 2obut c 2-Oxobutanoate + nh4 c Ammonium + ch4s c Methanethiol CH4S  (cytosol)
   Genes: WP_004088196

219. h2o c+suchms c⇌2obut c+h c+nh4 c+succ c (SHSL4r__cytop), EC 2.5.1.48, 4.2.99.9
   suchms c O-Succinyl-L-homoserine + h2o c H2O H2O <=> h c H+ + 2obut c 2-Oxobutanoate + succ c Succinate + nh4 c Ammonium  (cytosol)
   Genes: WP_004088196

220. 1pyr5c c+2.0h c+nadph c→nadp c+pro L c (P5CR__cytop), EC 1.5.1.2
   2 h c H+ + nadph c Nicotinamide adenine dinucleotide phosphate - reduced + 1pyr5c c 1-Pyrroline-5-carboxylate => pro L c L-Proline + nadp c Nicotinamide adenine dinucleotide phosphate  (cytosol)
   Genes: WP_004087478

221. nadp c+dtdp6dm c⇌dtdp4d6dm c+h c+nadph c (TDPDRR_1__cytop)
   nadp c Nicotinamide adenine dinucleotide phosphate + dtdp6dm c DTDP 6 deoxy L mannose <=> dtdp4d6dm c DTDP-4-dehydro-6-deoxy-L-mannose + h c H+ + nadph c Nicotinamide adenine dinucleotide phosphate - reduced  (cytosol)
   Genes: WP_004572933

222. nad c+udpgalur c⇌2.0h c+nadh c+udpglcur c (GLA__cytop)
   nad c Nicotinamide adenine dinucleotide + udpgalur c UDPgalacturonate <=> 2 h c H+ + nadh c Nicotinamide adenine dinucleotide - reduced + udpglcur c UDP-D-glucuronate  (cytosol)
   Genes: WP_011097543 or WP_004088689 or WP_004088268

223. dcaACP c+h c+malACP c→3oddecACP c+ACP c+co2 c (3OAS120__cytop), EC 2.3.1.86
   h c H+ + malACP c Malonyl-[acyl-carrier protein] + dcaACP c Decanoyl-ACP (n-C10:0ACP) => co2 c CO2 CO2 + ACP c Acyl carrier protein + 3oddecACP c 3-Oxododecanoyl-[acyl-carrier protein]  (cytosol)
   Genes: WP_011098136

224. atp c+fmn c+h c→fad c+ppi c (FMNAT__cytop), EC 2.7.7.2
   h c H+ + fmn c FMN C17H19N4O9P + atp c ATP C10H12N5O13P3 => fad c Flavin adenine dinucleotide oxidized + ppi c Diphosphate  (cytosol)
   Genes: WP_011098115

225. fad c+h c+nadph c→fadh2 c+nadp c (FADRx2__cytop), EC 1.5.1.30, 1.5.1.45
   h c H+ + nadph c Nicotinamide adenine dinucleotide phosphate - reduced + fad c Flavin adenine dinucleotide oxidized => nadp c Nicotinamide adenine dinucleotide phosphate + fadh2 c Flavin adenine dinucleotide reduced  (cytosol)
   Genes: WP_004089012 and WP_004089014

226. aspsa c+nadp c+pi c⇌4pasp c+h c+nadph c (ASAD__cytop), EC 1.2.1.11
   pi c Phosphate + nadp c Nicotinamide adenine dinucleotide phosphate + aspsa c L-Aspartate 4-semialdehyde <=> 4pasp c 4-Phospho-L-aspartate + h c H+ + nadph c Nicotinamide adenine dinucleotide phosphate - reduced  (cytosol)
   Genes: WP_004090657

227. asp L c+atp c⇌4pasp c+adp c (ASPK__cytop), EC 2.7.2.4
   asp L c L-Aspartate + atp c ATP C10H12N5O13P3 <=> 4pasp c 4-Phospho-L-aspartate + adp c ADP C10H12N5O10P2  (cytosol)
   Genes: WP_012382659

228. h c+ddeacp c+malacp c→co2 c+3oxtdacp c+acp c (MCMAT6__cytop)
   h c H+ + ddeacp c Dodecanoyl acyl carrier protein + malacp_c_Malonyl acyl carrier protein => co2 c CO2 CO2 + 3oxtdacp c 3 Oxotetradecanoyl acyl carrier protein + acp c Acyl carrier Protein  (cytosol)
   Genes: WP_011098136

229. h c+nadph c+3oxtdacp c→nadp c+3htdacp c (HTDR6__cytop)
   h c H+ + nadph c Nicotinamide adenine dinucleotide phosphate - reduced + 3oxtdacp c 3 Oxotetradecanoyl acyl carrier protein => nadp c Nicotinamide adenine dinucleotide phosphate + 3htdacp c 3R 3 Hydroxytetradecanoyl acyl carrier protein  (cytosol)
   Genes: WP_012382419 or WP_004083473 or WP_004089628 or WP_004089106 or WP_004085289

230. 3htdacp c→h2o c+2ttdeacp c (HTDHL6__cytop)
   3htdacp c 3R 3 Hydroxytetradecanoyl acyl carrier protein => 2ttdeacp c Trans Tetradec 2 enoyl acyl carrier protein + h2o c H2O H2O  (cytosol)
   Genes: WP_004089335

231. glyald c+h c+nadph c⇌glyc c+nadp c (ALCD19y__cytop), EC 1.1.1.72, 1.1.1.2, 1.1.1.21, 1.1.1.372
   h c H+ + nadph c Nicotinamide adenine dinucleotide phosphate - reduced + glyald c D-Glyceraldehyde <=> glyc c Glycerol + nadp c Nicotinamide adenine dinucleotide phosphate  (cytosol)
   Genes: WP_004089914

232. atp c+glyc c→adp c+glyc3p c+h c (GLYK__cytop), EC 2.7.1.30
   glyc c Glycerol + atp c ATP C10H12N5O13P3 => adp c ADP C10H12N5O10P2 + h c H+ + glyc3p c Glycerol 3-phosphate  (cytosol)
   Genes: WP_004088276

233. glyc3p c+q8 c→dhap c+q8h2 c (G3PD5__cytop)
   glyc3p c Glycerol 3-phosphate + q8 c Ubiquinone-8 => q8h2 c Ubiquinol-8 + dhap c Dihydroxyacetone phosphate  (cytosol)
   Genes: WP_004088278

234. dhap c+iasp c→2.0h2o c+pi c+quln c (QULNS__cytop), EC 2.5.1.72
   iasp c Iminoaspartate + dhap c Dihydroxyacetone phosphate => pi c Phosphate + 2 h2o c H2O H2O + quln c Quinolinate  (cytosol)
   Genes: WP_011097823

235. atp c+gly c+pram c⇌adp c+gar c+h c+pi c (PRAGSr__cytop), EC 6.3.4.13
   gly c Glycine + pram c 5-Phospho-beta-D-ribosylamine + atp c ATP C10H12N5O13P3 <=> pi c Phosphate + adp c ADP C10H12N5O10P2 + h c H+ + gar c N1-(5-Phospho-D-ribosyl)glycinamide  (cytosol)
   Genes: WP_004089504

236. atp c+r5p c⇌amp c+h c+prpp c (PRPPS__cytop), EC 2.7.6.1
   r5p c Alpha-D-Ribose 5-phosphate + atp c ATP C10H12N5O13P3 <=> amp c AMP C10H12N5O7P + h c H+ + prpp c 5-Phospho-alpha-D-ribose 1-diphosphate  (cytosol)
   Genes: WP_038228533

237. h c+nadph c+3oxhacp c→nadp c+3hhacp c (HHYR2__cytop)
   3oxhacp c 3 Oxohexanoyl acyl carrier protein + h c H+ + nadph c Nicotinamide adenine dinucleotide phosphate - reduced => nadp c Nicotinamide adenine dinucleotide phosphate + 3hhacp c 3 Hydroxyhexanoyl acp  (cytosol)
   Genes: WP_012382419 or WP_004083473 or WP_004089628 or WP_004089106 or WP_004085289

238. 3hhacp c→h2o c+2theacp c (HHYHL2__cytop)
   3hhacp c 3 Hydroxyhexanoyl acp => 2theacp c Trans Hex 2 enoyl acp + h2o c H2O H2O  (cytosol)
   Genes: WP_004089335

239. 3dhsk c+h c+nadph c⇌nadp c+skm c (SHK3Dr__cytop), EC 1.1.1.282, 1.1.1.25
   3dhsk c 3-Dehydroshikimate + h c H+ + nadph c Nicotinamide adenine dinucleotide phosphate - reduced <=> nadp c Nicotinamide adenine dinucleotide phosphate + skm c Shikimate  (cytosol)
   Genes: WP_004088679

240. h c+nadph c+Lglyald c⇌glyc c+nadp c (ALCD19_L__cytop), EC 1.1.1.372
   h c H+ + nadph c Nicotinamide adenine dinucleotide phosphate - reduced + Lglyald c L Glyceraldehyde C3H6O3 <=> glyc c Glycerol + nadp c Nicotinamide adenine dinucleotide phosphate  (cytosol)
   Genes: WP_004089914

241. 0.02pg LLA c⇌glyc c+0.01clpn LLA c (CLPNS_LLA__cytop)
   0.02 pg LLA c Phospatidylglycerol Lactis specific <=> glyc c Glycerol + 0.01 clpn LLA c Cardiolipin lactis specific  (cytosol)
   Genes: WP_004090198

242. etoh c+nadp c⇌acald c+h c+nadph c (ALCD2y__cytop), EC 1.1.1.71, 1.1.1.1, 1.1.1.2, 1.1.1.21, 1.1.1.184
   etoh c Ethanol + nadp c Nicotinamide adenine dinucleotide phosphate <=> acald c Acetaldehyde + h c H+ + nadph c Nicotinamide adenine dinucleotide phosphate - reduced  (cytosol)
   Genes: WP_004090054 or WP_004090975

243. etoh c+nad c⇌acald c+h c+nadh c (ALCD2x__cytop), EC 1.1.1.71, 1.1.1.1
   etoh c Ethanol + nad c Nicotinamide adenine dinucleotide <=> acald c Acetaldehyde + h c H+ + nadh c Nicotinamide adenine dinucleotide - reduced  (cytosol)
   Genes: WP_004090054 or WP_004090975

244. h c+2.0pyr c→alac S c+co2 c (ACLS__cytop), EC 2.2.1.6
   h c H+ + 2 pyr c Pyruvate => co2 c CO2 CO2 + alac S c (S)-2-Acetolactate  (cytosol)
   Genes: WP_004572809

245. 14.0h c+5.0malcoa c+10.0nadph c+ivcoa c→5.0co2 c+6.0coa c+4.0h2o c+10.0nadp c+fa3 c (KAS3__cytop), EC 2.3.1.41
   14 h c H+ + 10 nadph c Nicotinamide adenine dinucleotide phosphate - reduced + ivcoa c Isovaleryl-CoA + 5 malcoa c Malonyl CoA C24H33N7O19P3S => 5 co2 c CO2 CO2 + 10 nadp c Nicotinamide adenine dinucleotide phosphate + fa3 c Fatty acid (Iso-C15:0) + 4 h2o c H2O H2O + 6 coa c Coenzyme A  (cytosol)
   Genes: WP_014607396 and WP_012382419 and WP_004083473 and WP_004089628 and WP_004089106 and WP_004085289 and WP_011097914 and WP_011098136 and WP_004089335

246. nadp c+actn R c→h c+nadph c+diact c (ACTDa__cytop)
   actn R c R Acetoin C4H8O2 + nadp c Nicotinamide adenine dinucleotide phosphate => diact_c_Diacetyl C4H6O2 + h c H+ + nadph c Nicotinamide adenine dinucleotide phosphate - reduced  (cytosol)
   Genes: WP_012382419 or WP_004083473 or WP_004089106

247. 3sala c+2.0h c→ala L c+so2 c (CYSSADS__cytop), EC 4.1.1.12, 4.4.1.1
   2 h c H+ + 3sala c 3-Sulfino-L-alanine => ala L c L-Alanine + so2 c Sulfur dioxide  (cytosol)
   Genes: WP_004089067

248. ala L c+atp c+trnaala c→alatrna c+amp c+ppi c (ALATRS__cytop), EC 6.1.1.7
   trnaala c TRNA(Ala) + ala L c L-Alanine + atp c ATP C10H12N5O13P3 => amp c AMP C10H12N5O7P + alatrna c L-Alanyl-tRNA(Ala) + ppi c Diphosphate  (cytosol)
   Genes: WP_004087615

249. ala L c⇌ala D c (ALAR__cytop), EC 5.1.1.1
   ala L c L-Alanine <=> ala D c D-Alanine  (cytosol)
   Genes: WP_004088182

250. ala L c+atp c+uamr c→adp c+h c+pi c+uama c (UAMAS__cytop), EC 6.3.2.8
   uamr c UDP-N-acetylmuramate + ala L c L-Alanine + atp c ATP C10H12N5O13P3 => pi c Phosphate + adp c ADP C10H12N5O10P2 + h c H+ + uama c UDP-N-acetylmuramoyl-L-alanine  (cytosol)
   Genes: WP_004090503 or WP_004087995

251. asp L c+h c→ala B c+co2 c (ASP1DC__cytop), EC 4.1.1.15, 4.1.1.11
   h c H+ + asp L c L-Aspartate => ala B c Beta-Alanine + co2 c CO2 CO2  (cytosol)
   Genes: WP_011097535

252. ala B c+atp c+pant R c→amp c+h c+pnto R c+ppi c (PANTS__cytop), EC 6.3.2.1
   ala B c Beta-Alanine + pant R c (R)-Pantoate + atp c ATP C10H12N5O13P3 => amp c AMP C10H12N5O7P + h c H+ + pnto R c (R)-Pantothenate + ppi c Diphosphate  (cytosol)
   Genes: WP_011097534

253. h c+nadph c+aaacp c→nadp c+3hbacp c (HBUR1__cytop)
   h c H+ + nadph c Nicotinamide adenine dinucleotide phosphate - reduced + aaacp c Acetoacetyl acyl carrier protein => nadp c Nicotinamide adenine dinucleotide phosphate + 3hbacp c 3R 3 Hydroxybutanoyl acyl carrier protein  (cytosol)
   Genes: WP_012382419 or WP_004083473 or WP_004089628 or WP_004089106 or WP_004085289

254. 3hbacp c→h2o c+2beacp c (HBUHL1__cytop)
   3hbacp c 3R 3 Hydroxybutanoyl acyl carrier protein => 2beacp c But 2 enoyl acyl carrier protein + h2o c H2O H2O  (cytosol)
   Genes: WP_004089335

255. 3ohexACP c+h c+nadph c⇌3hhexACP c+nadp c (3OAR60__cytop), EC 1.1.1.100, 2.3.1.86, 2.3.1.85
   3ohexACP c 3-Oxohexanoyl-[acyl-carrier protein] + h c H+ + nadph c Nicotinamide adenine dinucleotide phosphate - reduced <=> nadp c Nicotinamide adenine dinucleotide phosphate + 3hhexACP c (R)-3-Hydroxyhexanoyl-[acyl-carrier protein]  (cytosol)
   Genes: WP_004087583 or WP_012382419 or WP_004083473 or WP_004089628 or WP_004089106 or WP_004085289

256. 3hhexACP c→h2o c+thex2eACP c (3HAD60__cytop), EC 2.3.1.86, 2.3.1.85, 4.2.1.59, 4.2.1.58
   3hhexACP c (R)-3-Hydroxyhexanoyl-[acyl-carrier protein] => h2o c H2O H2O + thex2eACP c Trans-Hex-2-enoyl-[acyl-carrier protein]  (cytosol)
   Genes: WP_004088753 or WP_004089335

257. mal L c+nadp c→co2 c+nadph c+pyr c (ME2__cytop), EC 1.1.1.40
   nadp c Nicotinamide adenine dinucleotide phosphate + mal L c L-Malate => nadph c Nicotinamide adenine dinucleotide phosphate - reduced + co2 c CO2 CO2 + pyr c Pyruvate  (cytosol)
   Genes: WP_004087913

258. amet c+nadph c+2dmmq7 c→ahcys c+nadp c+mql7 c (AMMQT7__cytop)
   nadph c Nicotinamide adenine dinucleotide phosphate - reduced + 2dmmq7 c 2 Demethylmenaquinone 7 C45H62O2 + amet c S-Adenosyl-L-methionine => ahcys c S-Adenosyl-L-homocysteine + nadp c Nicotinamide adenine dinucleotide phosphate + mql7_c_Menaquinol 7 C46H66O2  (cytosol)
   Genes: WP_004089034